Reactions with no subsystem in Ruminococcaceae bacterium UBA1821 / [Clostridium] sp. CAG:678 (metagenomic species pangenome msp_0762) (part 1 of 2)
Subsystem of Gut microbiome atlas model msp_0762, a genome-scale metabolic model of Ruminococcaceae bacterium UBA1821 / [Clostridium] sp. CAG:678 (metagenomic species pangenome msp_0762). It holds 419 reactions.

reaction | equation | compartment | EC | gene rule | PMID
rxn00031: Raffinose:raffinose alpha-D-galactosyltransferase | 2 Melitose <=> Sucrose + 1F-alpha-D-Galactosylraffinose | cytosol | 2.4.1.166 | - | -
rxn00106: Triphosphate phosphohydrolase | Phosphate + PPi => H2O + Triphosphate | cytosol | 3.6.1.25, 3.6.1.1 | - | -
rxn10052: adenylate kinase (Inorganic triphosphate) | AMP + H+ + Triphosphate <=> ADP + PPi | cytosol | 2.7.4.3 | - | -
rxn00137: Adenosine 3',5'-bisphosphate 3'(2')-phosphohydrolase | H2O + Adenosine 3-5-bisphosphate => Phosphate + AMP + H+ | cytosol | 3.1.3.7 | - | -
rxn00142: S-Adenosyl-L-homocysteine aminohydrolase | NH3 + S-Inosyl-L-homocysteine => H2O + S-Adenosyl-homocysteine + H+ | cytosol | 3.5.4.28 | - | -
rxn02776: S-Adenosyl-L-methionine:uroporphyrin-III C-methyltransferase | 2 S-Adenosyl-L-methionine + 2 H+ + Uroporphyrin III <=> 2 S-Adenosyl-homocysteine + Sirohydrochlorin | cytosol | 2.1.1.107 | - | -
rxn09557: uroporphyrinogen methyltransferase | 2 S-Adenosyl-L-methionine + UroporphyrinogenIII <=> 2 S-Adenosyl-homocysteine + 4 H+ + Sirohydrochlorin | cytosol | 2.1.1.107 | - | -
rxn14328: S-adenosyl-L-methionine:dTDP-3-amino-3,4,6-trideoxy-D-glucoseN-methyltransferase (dTDP-D-desosamine-forming) | 2 S-Adenosyl-L-methionine + dTDP-3-amino-3,4,6-trideoxy-D-glucose <=> 2 S-Adenosyl-homocysteine + dTDP-alpha-D-desosamine | cytosol | 2.1.1.- | - | -
rxn12221: sirohydrochlorin ferrochelatase | Fe2+ + Sirohydrochlorin <=> 2 H+ + Siroheme | cytosol | - | - | -
Biomass_Bacteria | 54.613 H2O + 59.98 ATP + 0.001787 NAD + 4.5e-05 NADH + 0.000335 NADPH + 0.000112 NADP + 0.000168 CoA + 0.01128 NH3 + 0.000223 FAD + 0.000223 Pyridoxal phosphate + 0.000223 S-Adenosyl-L-methionine + 0.000279 Acetyl-CoA + 0.2557 L-Glutamate + 0.000223 Heme + 0.003008 Mn2+ + 0.5953 Glycine + 0.003008 Zn2+ + 0.4991 L-Alanine + 0.2091 GTP + 0.3334 L-Lysine + 0.2342 L-Aspartate + 0.000223 GSH + 0.00376 Sulfate + 0.2874 L-Arginine + 0.1298 CTP + 0.2557 L-Glutamine + 0.2097 L-Serine + 0.000223 TPP + 0.003008 Cu2+ + 0.1493 L-Methionine + 0.1401 UTP + 0.004512 Ca2+ + 0.05523 L-Tryptophan + 0.18 L-Phenylalanine + 0.134 L-Tyrosine + 3.1e-05 Malonyl-CoA + 9.8e-05 Succinyl-CoA + 0.08899 L-Cysteine + 0.000223 Tetrahydrofolate + 0.004512 Cl- + 0.4378 L-Leucine + 0.02481 dATP + 0.03327 Putrescine + 0.0921 L-Histidine + 0.000223 5-10-Methylenetetrahydrofolate + 0.2148 L-Proline + 0.2342 L-Asparagine + 0.003008 Co2+ + 0.4119 L-Valine + 0.2465 L-Threonine + 0.000223 10-Formyltetrahydrofolate + 0.000223 Chorismate + 0.000223 Riboflavin + 0.02561 dGTP + 0.007519 Mg + 0.006744 Spermidine + 0.2823 L-Isoleucine + 0.000223 5-Methyltetrahydrofolate + 0.02561 dCTP + 0.02481 TTP + 0.000223 Siroheme + 5.5e-05 Bactoprenyl diphosphate + 0.006767 Fe2+ + 0.006767 fe3 + 0.001345 two linked disacharide tripeptide murein units (uncrosslinked, middle of chain) + 0.000605 two disacharide linked murein units, tripeptide crosslinked tetrapeptide (A2pm->D-ala) (middle of chain) + 0.005381 two linked disacharide tetrapeptide murein units (uncrosslinked, middle of chain) + 0.005448 two disacharide linked murein units, tetrapeptide corsslinked tetrapeptide (A2pm->D-ala) (middle of chain) + 0.000673 three disacharide linked murein units (tetrapeptide crosslinked tetrapeptide (A2pm->D-ala) & tetrapeptide corsslinked tetrapeptide (A2pm->D-ala)) (middle of chain) => 59.81 ADP + 58.8062 Phosphate + 0.7498 PPi + 59.81 H+ + Biomass | cytosol | - | - | -
rxn00547: ATP:D-fructose 6-phosphotransferase | ATP + D-Fructose => ADP + D-fructose-6-phosphate | cytosol | 2.7.1.1, 2.7.1.4 | - | -
rxn00551: Pyrophosphate:D-fructose-6-phosphate 1-phosphotransferase | PPi + D-fructose-6-phosphate => Phosphate + H+ + D-fructose-1,6-bisphosphate | cytosol | 2.7.1.90 | - | -
rxn00554: CTP:D-fructose-6-phosphate 1-phosphotransferase | CTP + D-fructose-6-phosphate => CDP + D-fructose-1,6-bisphosphate | cytosol | 2.7.1.11 | - | -
rxn00411: CTP:pyruvate O2-phosphotransferase | Phosphoenolpyruvate + CDP => Pyruvate + CTP | cytosol | 2.7.1.40 | - | -
rxn00950: Cystathionine L-homocysteine-lyase (deaminating) | H2O + Cystathionine <=> NH3 + Pyruvate + Homocysteine | cytosol | 4.4.1.8 | - | -
rxn02185: 2-Acetolactate pyruvate-lyase (carboxylating) | TPP + ALCTT <=> Pyruvate + 2-Hydroxyethyl-ThPP | cytosol | 2.2.1.6 | - | -
rxn05938 | CoA + Pyruvate + Oxidizedferredoxin => CO2 + Acetyl-CoA + H+ + Reducedferredoxin | cytosol | 1.2.7.1 | - | -
rxn01133: Acetyl-CoA:maltose O-acetyltransferase | Acetyl-CoA + Maltose => CoA + Acetyl-maltose | cytosol | 2.3.1.79 | - | -
rxn01379: Acetyl-CoA:kanamycin-B N6'-acetyltransferase | Acetyl-CoA + Bekanamycin => CoA + H+ + N6'-Acetylkanamycin-B | cytosol | 2.3.1.82 | - | -
rxn06190: Acyl-CoA:beta-D-galactoside 6-acetyltransferase | Acetyl-CoA + beta-D-Galactoside => CoA + 6-Acetyl-beta-D-galactoside | cytosol | 2.3.1.18 | - | -
rxn06673: Acetyl-CoA:carbon-dioxide ligase (ADP-forming) | Acetyl-CoA + Carboxybiotin-carboxyl-carrier protein => Malonyl-CoA + Holo-[carboxylase] | cytosol | 6.4.1.2 | - | -
rxn06672: biotin-carboxyl-carrier-protein:carbon-dioxide ligase (ADP-forming) | ATP + H2CO3 + Holo-[carboxylase] <=> ADP + Phosphate + H+ + Carboxybiotin-carboxyl-carrier protein | cytosol | 6.3.4.14 | - | -
rxn08607: D-glucose O-acetyltransferase | Acetyl-CoA + D-Glucose => CoA + 6-Acetyl-D-glucose | cytosol | 2.3.1.79 | - | -
rxn09265: Spermidine acetyltransferase (N8) | Acetyl-CoA + Spermidine => CoA + H+ + N8-Acetylspermidine | cytosol | 2.3.1.57 | - | -
rxn09949: Spermidine acetyltransferase (spermine) | 2 Acetyl-CoA + Spermine => 2 CoA + 2 H+ + N1,N12-Diacetylspermine | cytosol | 2.3.1.57 | - | -
rxn11984: Acetyl-CoA:histone acetyltransferase | Acetyl-CoA + Histone-L-lysine => CoA + Acetylhistone | cytosol | 2.3.1.48 | - | -
rxn14279: acetyl-CoA:phosphinothricin N-acetyltransferase | Acetyl-CoA + Phosphinothricin <=> CoA + N-Acetylphinothricin | cytosol | 2.3.1.183 | - | -
rxn05760: L-Glutamate:ferredoxin oxidoreductase (transaminating) | 2 L-Glutamate + Oxidizedferredoxin <=> 2-Oxoglutarate + L-Glutamine + 2 H+ + Reducedferredoxin | cytosol | 1.4.7.1 | - | -
rxn02339: 4-Hydroxy-L-glutamate:2-oxoglutarate aminotransferase | 2-Oxoglutarate + 4-Hydroxy-L-glutamate <=> L-Glutamate + 4-Hydroxy-2-oxoglutarate | cytosol | 2.6.1.23, 2.6.1.1 | - | -
rxn01210: 10-Formyltetrahydrofolate:L-glutamate ligase (ADP-forming) | ATP + L-Glutamate + 10-Formyltetrahydrofolate => ADP + Phosphate + H+ + 10-Formyl-THF-L-glutamate | cytosol | 6.3.2.12, 6.3.2.17 | - | -
rxn06882: 10-Formyltetrahydrofolyl L-glutamate:L-glutamate gamma-ligase | ATP + L-Glutamate + 10-Formyl-THF-L-glutamate => ADP + Phosphate + H+ + 10-Formyl-THF-polyglutamate | cytosol | 6.3.2.17 | - | -
rxn11943: D-Lysine:2-oxoglutarate aminotransferase | 2-Oxoglutarate + D-Lysine <=> L-Glutamate + 2-Oxo-6-aminocaproate | cytosol | 2.6.1.21 | - | -
rxn05939: 2-oxoglutarate synthase (rev) | CO2 + H+ + Succinyl-CoA + Reducedferredoxin <=> CoA + 2-Oxoglutarate + Oxidizedferredoxin | cytosol | 1.2.7.3 | - | -
rxn11732 | NADH + 2-Oxoglutarate + H+ => NAD + 2-Hydroxyglutarate | cytosol | 1.1.1.95 | - | -
rxn05759: Reduced ferredoxin:H+ oxidoreductase | 2 Oxidizedferredoxin + H2 => 2 H+ + 2 Reducedferredoxin | cytosol | 1.12.7.2 | - | -
rxn05937: Ferredoxin:NADP+ oxidoreductase | NADP + H+ + Reducedferredoxin <=> NADPH + Oxidizedferredoxin | cytosol | 1.18.1.2 | - | -
rxn05940: 2-oxobutanoate:ferredoxin 2-oxidoreductase (CoA-propionylating) | CoA + 2-Oxobutyrate + Oxidizedferredoxin <=> CO2 + H+ + Propionyl-CoA + Reducedferredoxin | cytosol | 1.2.7.1, 1.2.7.2 | - | -
rxn06200: Phosphoenolpyruvate:protein-L-histidine N-pros-phosphotransferase | Pyruvate + H+ + Protein N-pros-phosphohistidine => Phosphoenolpyruvate + Protein histidine | cytosol | 2.7.3.9 | - | -
rxn00460: UTP:pyruvate O2-phosphotransferase | UDP + Phosphoenolpyruvate => Pyruvate + UTP | cytosol | 2.7.1.40 | - | -
rxn10951: PDH2 | CoA + Pyruvate + FMN + H+ => CO2 + Acetyl-CoA + FMNH2 | cytosol | 1.2.7.1 | - | -
rxn03533: cob(II)yrinic acid-a,c-diamide:FMN oxidoreductase | FMN + 2 H+ + 2 Cob(II)yrinate diamide <=> FMNH2 + 2 Cob(I)yrinate diamide | cytosol | 1.16.8.1 | - | -
rxn11007: TMDSf | 5-10-Methylenetetrahydrofolate + dUMP + FMNH2 <=> FMN + Tetrahydrofolate + dTMP | cytosol | 2.1.1.45 | - | -
rxn00685: 5,6,7,8-Tetrahydrofolate:NAD+ oxidoreductase | NAD + Tetrahydrofolate => NADH + 3 H+ + Folate | cytosol | 1.5.1.3 | - | -
rxn00687: 5,6,7,8-Tetrahydrofolate:NADP+ oxidoreductase | NADP + Tetrahydrofolate => NADPH + 3 H+ + Folate | cytosol | 1.5.1.3 | - | -
rxn90004 | Pyruvate + dCTP <=> Phosphoenolpyruvate + dCDP | cytosol | 2.7.1.40 | - | -
rxn00517: ITP:pyruvate O2-phosphotransferase | Phosphoenolpyruvate + IDP => Pyruvate + ITP | cytosol | 2.7.1.40 | - | -
rxn90005 | Pyruvate + TTP <=> Phosphoenolpyruvate + dTDP | cytosol | 2.7.1.40 | - | -
rxn00557: ITP:D-fructose-6-phosphate 1-phosphotransferase | ITP + D-fructose-6-phosphate => IDP + D-fructose-1,6-bisphosphate | cytosol | 2.7.1.11 | - | -
rxn08067: adentylate kinase (ITP) | AMP + ITP <=> ADP + IDP | cytosol | 2.7.4.3 | - | -
rxn01348: ITP:Sedoheptulose 7-phosphate 1-phosphotransferase | ITP + Sedoheptulose7-phosphate => IDP + Sedoheptulose 1,7-bisphosphate | cytosol | 2.7.1.11 | - | -
rxn00556: UTP:D-fructose-6-phosphate 1-phosphotransferase | UTP + D-fructose-6-phosphate => UDP + D-fructose-1,6-bisphosphate | cytosol | 2.7.1.11 | - | -
rxn01347: UTP:Sedoheptulose 7-phosphate 1-phosphotransferase | UTP + Sedoheptulose7-phosphate => UDP + Sedoheptulose 1,7-bisphosphate | cytosol | 2.7.1.11 | - | -
rxn09486: UDP-N-acetylglucosamine diphosphorylase | UTP + N-Acetyl-D-glucosamine1-phosphate <=> PPi + UDP-N-acetyl-D-galactosamine | cytosol | 2.7.7.23 | - | -
rxn03194: (S)-2-Aceto-2-hydroxybutanoate pyruvate-lyase (carboxylating) | 2-Oxobutyrate + 2-Hydroxyethyl-ThPP => TPP + 2-Aceto-2-hydroxybutanoate | cytosol | 2.2.1.6 | - | -
rxn04676: D-xylulose-5-phosphate:thiamin diphosphate | TPP + D-Xylulose5-phosphate <=> Glyceraldehyde3-phosphate + 2-(1,2-Dihydroxyethyl)-TPP | cytosol | 2.2.1.1, 2.2.1.3 | - | -
rxn04678: D-Sedoheptulose-7-phosphate:thiamin diphosphate | TPP + Sedoheptulose7-phosphate <=> ribose-5-phosphate + 2-(1,2-Dihydroxyethyl)-TPP | cytosol | 2.2.1.1 | - | -
rxn01346: CTP:Sedoheptulose 7-phosphate 1-phosphotransferase | CTP + Sedoheptulose7-phosphate => CDP + Sedoheptulose 1,7-bisphosphate | cytosol | 2.7.1.11 | - | -
rxn01892: CTP:N-acylneuraminate cytidylyltransferase | CTP + N-Acylneuraminate => PPi + CMP-N-acylneuraminate | cytosol | 2.7.7.43 | - | -
rxn08306: CDP-diacylglycerol synthetase (n-C12:0) | CTP + 1,2-didodecanoyl-sn-glycerol 3-phosphate <=> PPi + CDP-1,2-didodecanoylglycerol | cytosol | 2.7.7.41 | - | -
rxn09108: Phosphatidylglycerol synthase (n-C12:0) | Glycerol-3-phosphate + CDP-1,2-didodecanoylglycerol <=> CMP + Phosphatidylglycerophosphate didodecanoyl | cytosol | 2.7.8.5 | - | -
rxn08307: CDP-diacylglycerol synthetase (n-C14:0) | CTP + 1,2-ditetradecanoyl-sn-glycerol 3-phosphate <=> PPi + CDP-1,2-ditetradecanoylglycerol | cytosol | 2.7.7.41 | - | -
rxn09109: Phosphatidylglycerol synthase (n-C14:0) | Glycerol-3-phosphate + CDP-1,2-ditetradecanoylglycerol <=> CMP + Phosphatidylglycerophosphate ditetradecanoyl | cytosol | 2.7.8.5 | - | -
rxn08308: CDP-diacylglycerol synthetase (n-C14:1) | CTP + 1,2-ditetradec-7-enoyl-sn-glycerol 3-phosphate <=> PPi + CDP-1,2-ditetradec-7-enoylglycerol | cytosol | 2.7.7.41 | - | -
rxn09110: Phosphatidylglycerol synthase (n-C14:1) | Glycerol-3-phosphate + CDP-1,2-ditetradec-7-enoylglycerol <=> CMP + Phosphatidylglycerophosphate ditetradec-7-enoyl | cytosol | 2.7.8.5 | - | -
rxn08309: CDP-diacylglycerol synthetase (n-C16:0) | CTP + 1,2-dihexadecanoyl-sn-glycerol 3-phosphate <=> PPi + CDP-1,2-dihexadecanoylglycerol | cytosol | 2.7.7.41 | - | -
rxn09111: Phosphatidylglycerol synthase (n-C16:0) | Glycerol-3-phosphate + CDP-1,2-dihexadecanoylglycerol => CMP + Phosphatidylglycerophosphate dihexadecanoyl | cytosol | 2.7.8.5 | - | -
rxn08310: CDP-diacylglycerol synthetase (n-C16:1) | CTP + 1,2-dihexadec-9-enoyl-sn-glycerol 3-phosphate <=> PPi + CDP-1,2-dihexadec-9-enoylglycerol | cytosol | 2.7.7.41 | - | -
rxn09112: Phosphatidylglycerol synthase (n-C16:1) | Glycerol-3-phosphate + CDP-1,2-dihexadec-9-enoylglycerol <=> CMP + Phosphatidylglycerophosphate dihexadec-9-enoyl | cytosol | 2.7.8.5 | - | -
rxn08311: CDP-diacylglycerol synthetase (n-C18:0) | CTP + 1,2-dioctadecanoyl-sn-glycerol 3-phosphate <=> PPi + CDP-1,2-dioctadecanoylglycerol | cytosol | 2.7.7.41 | - | -
rxn09113: Phosphatidylglycerol synthase (n-C18:0) | Glycerol-3-phosphate + CDP-1,2-dioctadecanoylglycerol <=> CMP + Phosphatidylglycerophosphate dioctadecanoyl | cytosol | 2.7.8.5 | - | -
rxn08312: CDP-diacylglycerol synthetase (n-C18:1) | CTP + 1,2-dioctadec-11-enoyl-sn-glycerol 3-phosphate <=> PPi + CDP-1,2-dioctadec-11-enoylglycerol | cytosol | 2.7.7.41 | - | -
rxn09114: Phosphatidylglycerol synthase (n-C18:1) | Glycerol-3-phosphate + CDP-1,2-dioctadec-11-enoylglycerol <=> CMP + Phosphatidylglycerophosphate dioctadec-11-enoyl | cytosol | 2.7.8.5 | - | -
rxn09237: ribonucleoside-triphosphate reductase (CTP) (flavodoxin) | CTP + flavodoxin (reduced) <=> H2O + dCTP + flavodoxin (oxidized) | cytosol | - | - | -
rxn08519: flavodoxin reductase (NADPH) | NADPH + H+ + flavodoxin (oxidized) <=> NADP + flavodoxin (reduced) | cytosol | 1.18.1.2 | - | -
rxn09235: ribonucleoside-triphosphate reductase (ATP) (flavodoxin) | ATP + flavodoxin (reduced) <=> H2O + dATP + flavodoxin (oxidized) | cytosol | - | - | -
rxn90003 | H+ + dATP + 3-Phosphoglycerate <=> dADP + 1,3-Bisphospho-D-glycerate | cytosol | 2.7.2.3 | - | -
rxn90002 | H+ + 3-Phosphoglycerate + dGTP <=> 1,3-Bisphospho-D-glycerate + dGDP | cytosol | 2.7.2.3 | - | -
rxn09616: mevalonate kinase (ctp) | CTP + Mevalonic acid => CDP + 5-phosphomevalonate | cytosol | 2.7.1.36 | - | -
rxn10003: phosphopantothenate-cysteine ligase | CTP + L-Cysteine + 4-phosphopantothenate => Phosphate + H+ + CDP + (R)-4'-Phosphopantothenoyl-L-cysteine | cytosol | 6.3.2.5 | - | -
rxn10220: isoheptadecanoyl-phosphatidate cytidylyltransferase | CTP + 1,2-diisoheptadecanoyl-sn-glycerol 3-phosphate <=> PPi + CDP-1,2-diisoheptadecanoylglycerol | cytosol | 2.7.7.41 | - | -
rxn10259: isoheptadecanoyl-CDPdiacylglycerol:sn-glycerol-3-phosphate 3-phosphatidyltransferase | Glycerol-3-phosphate + CDP-1,2-diisoheptadecanoylglycerol => CMP + Diisoheptadecanoylphosphatidylglycerophosphate | cytosol | 2.7.8.5 | - | -
rxn10221: anteisoheptadecanoyl-phosphatidate cytidylyltransferase | CTP + 1,2-dianteisoheptadecanoyl-sn-glycerol 3-phosphate <=> PPi + CDP-1,2-dianteisoheptadecanoylglycerol | cytosol | 2.7.7.41 | - | -
rxn10260: anteisoheptadecanoyl-CDPdiacylglycerol:sn-glycerol-3-phosphate 3-phosphatidyltransferase | Glycerol-3-phosphate + CDP-1,2-dianteisoheptadecanoylglycerol => CMP + Dianteisoheptadecanoylphosphatidylglycerophosphate | cytosol | 2.7.8.5 | - | -
rxn10222: isotetradecanoyl-phosphatidate cytidylyltransferase | CTP + 1,2-diisotetradecanoyl-sn-glycerol 3-phosphate <=> PPi + CDP-1,2-diisotetradecanoylglycerol | cytosol | 2.7.7.41 | - | -
rxn10261: isotetradecanoyl-CDPdiacylglycerol:sn-glycerol-3-phosphate 3-phosphatidyltransferase | Glycerol-3-phosphate + CDP-1,2-diisotetradecanoylglycerol => CMP + Diisotetradecanoylphosphatidylglycerophosphate | cytosol | 2.7.8.5 | - | -
rxn10223: isopentadecanoyl-phosphatidate cytidylyltransferase | CTP + 1,2-diisopentadecanoyl-sn-glycerol 3-phosphate <=> PPi + CDP-1,2-diisopentadecanoylglycerol | cytosol | 2.7.7.41 | - | -
rxn10262: isopentadecanoyl-CDPdiacylglycerol:sn-glycerol-3-phosphate 3-phosphatidyltransferase | Glycerol-3-phosphate + CDP-1,2-diisopentadecanoylglycerol => CMP + Diisopentadecanoylphosphatidylglycerophosphate | cytosol | 2.7.8.5 | - | -
rxn10224: anteisopentadecanoyl-phosphatidate cytidylyltransferase | CTP + 1,2-dianteisopentadecanoyl-sn-glycerol 3-phosphate <=> PPi + CDP-1,2-dianteisopentadecanoylglycerol | cytosol | 2.7.7.41 | - | -
rxn10263: anteisopentadecanoyl-CDPdiacylglycerol:sn-glycerol-3-phosphate 3-phosphatidyltransferase | Glycerol-3-phosphate + CDP-1,2-dianteisopentadecanoylglycerol => CMP + Dianteisopentadecanoylphosphatidylglycerophosphate | cytosol | 2.7.8.5 | - | -
rxn10225: isohexadecanoyl-phosphatidate cytidylyltransferase | CTP + 1,2-diisohexadecanoyl-sn-glycerol 3-phosphate <=> PPi + CDP-1,2-diisohexadecanoylglycerol | cytosol | 2.7.7.41 | - | -
rxn10264: isohexadecanoyl-CDPdiacylglycerol:sn-glycerol-3-phosphate 3-phosphatidyltransferase | Glycerol-3-phosphate + CDP-1,2-diisohexadecanoylglycerol => CMP + Diisohexadecanoylphosphatidylglycerophosphate | cytosol | 2.7.8.5 | - | -
rxn00558: D-Glucose-6-phosphate ketol-isomerase | D-glucose-6-phosphate <=> D-fructose-6-phosphate | cytosol | 5.3.1.9 | - | -
rxn00559: D-Mannose-6-phosphate ketol-isomerase | D-mannose-6-phosphate <=> D-fructose-6-phosphate | cytosol | 5.3.1.8 | - | -
rxn00585: trans-1,2-dihydrobenzene-1,2-diol:NADP+ oxidoreductase | NADP + trans-1,2-Dihydrobenzene-1,2-diol => NADPH + H+ + Catechol | cytosol | 1.3.1.20 | - | -
rxn00608: 6-Phospho-beta-D-glucosyl-(1,4)-D-gluxose glucohydrolase | H2O + cellobiose 6-phoshate => D-Glucose + D-glucose-6-phosphate | cytosol | 3.2.1.86 | - | -
rxn08129: Amylomaltase (maltohexaose) | Maltose + Maltohexaose <=> D-Glucose + Maltoheptaose | cytosol | 2.4.1.25 | - | -
rxn09502: Glucokinase | ATP + D-Glucose => ADP + beta-D-Glucose 6-phosphate | cytosol | 2.7.1.2 | - | -
rxn09978: beta-glucosidase (methyl-alpha-D-glucoside) | H2O + alpha-Methyl-D-glucoside <=> D-Glucose + Methanol | cytosol | 3.2.1.21 | - | -
rxn09979: beta-glucosidase | H2O + beta-Methylglucoside <=> D-Glucose + Methanol | cytosol | 3.2.1.21 | - | -
rxn06196: Protein-L-glutamate-O4-methyl-ester acylhydrolase | H2O + Protein glutamate methyl ester <=> H+ + Methanol + Protein glutamate | cytosol | 3.1.1.61 | - | -
rxn06195: S-Adenosyl-L-methionine:protein-L-glutamate O-methyltransferase | S-Adenosyl-L-methionine + Protein glutamate => S-Adenosyl-homocysteine + Protein glutamate methyl ester | cytosol | 2.1.1.80 | - | -
rxn00622: Glycerophosphodiester glycerophosphohydrolase | H2O + Glycerophosphodiester => Alcohol + Glycerol-3-phosphate | cytosol | 3.1.4.46 | - | -
rxn12013: thiol-containing-reductant:hydroperoxide oxidoreductase | H2O + Alcohol + R-S-S-R => 2 RSH + ROOH | cytosol | 1.11.1.15 | - | -
rxn07199: thiol-containing-reductant:hydroperoxide oxidoreductase | 2 RSH + ROOH <=> H2O + ROH + R-S-S-R | cytosol | 1.11.1.15 | - | -
rxn05269: G3POA_BS | Glycerol-3-phosphate + 0.1 Palmitoyl-CoA + 0.03 strcoa + 0.03 Myristoyl-CoA + 0.07 fa11coa + 0.17 fa12coa + 0.01 fa1coa + 0.2 fa3coa + 0.34 fa4coa + 0.05 fa6coa <=> CoA + 0.01 1ag3p_BS | cytosol | 2.3.1.15 | - | -
rxn10410: glycerol-3-phosphate O-acyltransferase | Glycerol-3-phosphate + 0.1 Palmitoyl-CoA + 0.03 strcoa + 0.03 Myristoyl-CoA + 0.07 Iso-C17:0 CoA + 0.17 Anteiso-C17:0 CoA + 0.01 Iso-C14:0 CoA + 0.2 Iso-C15:0 CoA + 0.34 Anteiso-C15:0 CoA + 0.05 Iso-C16:0 CoA <=> CoA + 0.01 1ag3p_BS | cytosol | 2.3.1.15 | - | -
rxn08546: glycerol-3-phosphate acyltransferase (C12:0) | Glycerol-3-phosphate + Dodecanoyl-ACP => ACP + 1-dodecanoyl-sn-glycerol 3-phosphate | cytosol | 2.3.1.15 | - | -
rxn05457: tetradecanoyl-ACP:[acyl-carrier-protein] transferase | CoA + Myristoyl-ACP <=> Myristoyl-CoA + ACP | cytosol | 2.3.1.1 | - | -
rxn10203: myristoyl-glycerol-3-phosphate O-acyltransferase | Glycerol-3-phosphate + Myristoyl-CoA => CoA + 1-tetradecanoyl-sn-glycerol 3-phosphate | cytosol | 2.3.1.15 | - | -
rxn08084: 1-tetradecanoyl-sn-glycerol 3-phosphate O-acyltransferase (n-C14:0) | Myristoyl-ACP + 1-tetradecanoyl-sn-glycerol 3-phosphate => ACP + 1,2-ditetradecanoyl-sn-glycerol 3-phosphate | cytosol | 2.3.1.51 | - | -
rxn08085: 1-tetradec-7-enoyl-sn-glycerol 3-phosphate O-acyltransferase (n-C14:1) | Tetradecenoyl-ACP + 1-tetradec-7-enoyl-sn-glycerol 3-phosphate <=> ACP + 1,2-ditetradec-7-enoyl-sn-glycerol 3-phosphate | cytosol | 2.3.1.51 | - | -
rxn08089: 1-octadec-7-enoyl-sn-glycerol 3-phosphate O-acyltransferase (n-C18:1) | Octadecenoyl-ACP + 1-octadec-11-enoyl-sn-glycerol 3-phosphate <=> ACP + 1,2-dioctadec-11-enoyl-sn-glycerol 3-phosphate | cytosol | 2.3.1.51 | - | -
rxn08548: glycerol-3-phosphate acyltransferase (C14:1) | Glycerol-3-phosphate + Tetradecenoyl-ACP <=> ACP + 1-tetradec-7-enoyl-sn-glycerol 3-phosphate | cytosol | 2.3.1.15 | - | -
rxn08552: glycerol-3-phosphate acyltransferase (C18:1) | Glycerol-3-phosphate + Octadecenoyl-ACP <=> ACP + 1-octadec-11-enoyl-sn-glycerol 3-phosphate | cytosol | 2.3.1.15 | - | -
rxn08802: Lysophospholipase L1 (2-acylglycerophosphotidate, n-C18:1) (periplasm) | H2O + 1-octadec-11-enoyl-sn-glycerol 3-phosphate => H+ + Glycerol-3-phosphate + octadecenoate | cytosol | 3.1.1.5 | - | -
rxn08547: glycerol-3-phosphate acyltransferase (C14:0) | Glycerol-3-phosphate + Myristoyl-ACP => ACP + 1-tetradecanoyl-sn-glycerol 3-phosphate | cytosol | 2.3.1.15 | - | -
rxn08797: Lysophospholipase L1 (2-acylglycerophosphotidate, n-C14:0) (periplasm) | H2O + 1-tetradecanoyl-sn-glycerol 3-phosphate => H+ + Glycerol-3-phosphate + Myristic acid | cytosol | 3.1.1.5 | - | -
rxn08549: glycerol-3-phosphate acyltransferase (C16:0) | Glycerol-3-phosphate + Palmitoyl-ACP => ACP + 1-hexadecanoyl-sn-glycerol 3-phosphate | cytosol | 2.3.1.15 | - | -
rxn08086: 1-hexadecanoyl-sn-glycerol 3-phosphate O-acyltransferase (n-C16:0) | Palmitoyl-ACP + 1-hexadecanoyl-sn-glycerol 3-phosphate => ACP + 1,2-dihexadecanoyl-sn-glycerol 3-phosphate | cytosol | 2.3.1.51 | - | -
rxn08799: Lysophospholipase L1 (2-acylglycerophosphotidate, n-C16:0) (periplasm) | H2O + 1-hexadecanoyl-sn-glycerol 3-phosphate => H+ + Glycerol-3-phosphate + Palmitate | cytosol | 3.1.1.5 | - | -
rxn08550: glycerol-3-phosphate acyltransferase (C16:1) | Glycerol-3-phosphate + Hexadecenoyl-ACP => ACP + 1-hexadec-9-enoyl-sn-glycerol 3-phosphate | cytosol | 2.3.1.15 | - | -
rxn08087: 1-hexadec-7-enoyl-sn-glycerol 3-phosphate O-acyltransferase (n-C16:1) | Hexadecenoyl-ACP + 1-hexadec-9-enoyl-sn-glycerol 3-phosphate => ACP + 1,2-dihexadec-9-enoyl-sn-glycerol 3-phosphate | cytosol | 2.3.1.51 | - | -
rxn08800: Lysophospholipase L1 (2-acylglycerophosphotidate, n-C16:1) (periplasm) | H2O + 1-hexadec-9-enoyl-sn-glycerol 3-phosphate => H+ + Glycerol-3-phosphate + hexadecenoate | cytosol | 3.1.1.5 | - | -
rxn08551: glycerol-3-phosphate acyltransferase (C18:0) | Glycerol-3-phosphate + Octadecanoyl-ACP => ACP + 1-octadecanoyl-sn-glycerol 3-phosphate | cytosol | 2.3.1.15 | - | -
rxn08088: 1-octadecanoyl-sn-glycerol 3-phosphate O-acyltransferase (n-C18:0) | Octadecanoyl-ACP + 1-octadecanoyl-sn-glycerol 3-phosphate => ACP + 1,2-dioctadecanoyl-sn-glycerol 3-phosphate | cytosol | 2.3.1.51 | - | -
rxn08801: Lysophospholipase L1 (2-acylglycerophosphotidate, n-C18:0) (periplasm) | H2O + 1-octadecanoyl-sn-glycerol 3-phosphate => H+ + Glycerol-3-phosphate + ocdca | cytosol | 3.1.1.5 | - | -
rxn10202: palmitoyl-glycerol-3-phosphate O-acyltransferase | Glycerol-3-phosphate + Palmitoyl-CoA => CoA + 1-hexadecanoyl-sn-glycerol 3-phosphate | cytosol | 2.3.1.15 | - | -
rxn10211: palmitoyl-1-acylglycerol-3-phosphate O-acyltransferase | Palmitoyl-CoA + 1-hexadecanoyl-sn-glycerol 3-phosphate => CoA + 1,2-dihexadecanoyl-sn-glycerol 3-phosphate | cytosol | 2.3.1.51 | - | -
rxn10205: isoheptadecanoyl-glycerol-3-phosphate O-acyltransferase | Glycerol-3-phosphate + fa11coa => CoA + 1-isoheptadecanoyl-sn-glycerol 3-phosphate | cytosol | 2.3.1.15 | - | -
rxn10214: isoheptadecanoyl-1-acylglycerol-3-phosphate O-acyltransferase | fa11coa + 1-isoheptadecanoyl-sn-glycerol 3-phosphate => CoA + 1,2-diisoheptadecanoyl-sn-glycerol 3-phosphate | cytosol | 2.3.1.51 | - | -
rxn10206: anteisoheptadecanoyl-glycerol-3-phosphate O-acyltransferase | Glycerol-3-phosphate + fa12coa => CoA + 1-anteisoheptadecanoyl-sn-glycerol 3-phosphate | cytosol | 2.3.1.15 | - | -
rxn10215: anteisoheptadecanoyl-1-acylglycerol-3-phosphate O-acyltransferase | fa12coa + 1-anteisoheptadecanoyl-sn-glycerol 3-phosphate => CoA + 1,2-dianteisoheptadecanoyl-sn-glycerol 3-phosphate | cytosol | 2.3.1.51 | - | -
rxn10207: isotetradecanoyl-glycerol-3-phosphate O-acyltransferase | Glycerol-3-phosphate + fa1coa => CoA + 1-isotetradecanoyl-sn-glycerol 3-phosphate | cytosol | 2.3.1.15 | - | -
rxn10216: isotetradecanoyl-1-acylglycerol-3-phosphate O-acyltransferase | fa1coa + 1-isotetradecanoyl-sn-glycerol 3-phosphate => CoA + 1,2-diisotetradecanoyl-sn-glycerol 3-phosphate | cytosol | 2.3.1.51 | - | -
rxn10208: isopentadecanoyl-glycerol-3-phosphate O-acyltransferase | Glycerol-3-phosphate + fa3coa => CoA + 1-isopentadecanoyl-sn-glycerol 3-phosphate | cytosol | 2.3.1.15 | - | -
rxn10217: isopentadecanoyl-1-acylglycerol-3-phosphate O-acyltransferase | fa3coa + 1-isopentadecanoyl-sn-glycerol 3-phosphate => CoA + 1,2-diisopentadecanoyl-sn-glycerol 3-phosphate | cytosol | 2.3.1.51 | - | -
rxn10209: anteisopentadecanoyl-glycerol-3-phosphate O-acyltransferase | Glycerol-3-phosphate + fa4coa => CoA + 1-anteisopentadecanoyl-sn-glycerol 3-phosphate | cytosol | 2.3.1.15 | - | -
rxn10218: anteisopentadecanoyl-1-acylglycerol-3-phosphate O-acyltransferase | fa4coa + 1-anteisopentadecanoyl-sn-glycerol 3-phosphate => CoA + 1,2-dianteisopentadecanoyl-sn-glycerol 3-phosphate | cytosol | 2.3.1.51 | - | -
rxn10210: isohexadecanoyl-glycerol-3-phosphate O-acyltransferase | Glycerol-3-phosphate + fa6coa => CoA + 1-isohexadecanoyl-sn-glycerol 3-phosphate | cytosol | 2.3.1.15 | - | -
rxn10219: isohexadecanoyl-1-acylglycerol-3-phosphate O-acyltransferase | fa6coa + 1-isohexadecanoyl-sn-glycerol 3-phosphate => CoA + 1,2-diisohexadecanoyl-sn-glycerol 3-phosphate | cytosol | 2.3.1.51 | - | -
rxn08454: fatty-acid-CoA ligase (octadecanoate transport via vectoral Co-A coupling) | ATP + CoA + H+ + ocdca => PPi + AMP + strcoa | cytosol | 6.2.1.3 | - | -
rxn10213: stearoyl-1-acylglycerol-3-phosphate O-acyltransferase | strcoa + 1-octadecanoyl-sn-glycerol 3-phosphate => CoA + 1,2-dioctadecanoyl-sn-glycerol 3-phosphate | cytosol | 2.3.1.51 | - | -
rxn08453: fatty-acid-CoA ligase (hexadecenoate transport via vectoral Co-A coupling) | ATP + CoA + H+ + hexadecenoate => PPi + AMP + Hexadecenoyl-CoA | cytosol | 6.2.1.3 | - | -
rxn10212: myristoyl-1-acylglycerol-3-phosphate O-acyltransferase | Myristoyl-CoA + 1-tetradecanoyl-sn-glycerol 3-phosphate => CoA + 1,2-ditetradecanoyl-sn-glycerol 3-phosphate | cytosol | 2.3.1.51 | - | -
rxn08455: fatty-acid-CoA ligase (octadecenoate transport via vectoral Co-A coupling) | ATP + CoA + H+ + octadecenoate => PPi + AMP + Octadecenoyl-CoA | cytosol | 6.2.1.3 | - | -
rxn08798: Lysophospholipase L1 (2-acylglycerophosphotidate, n-C14:1) (periplasm) | H2O + 1-tetradec-7-enoyl-sn-glycerol 3-phosphate => H+ + Glycerol-3-phosphate + tetradecenoate | cytosol | 3.1.1.5 | - | -
rxn08451: fatty-acid-CoA ligase (tetradecenoate transport via vectoral Co-A coupling) | ATP + CoA + H+ + tetradecenoate => PPi + AMP + Tetradecenoyl-CoA | cytosol | 6.2.1.3 | - | -
rxn08083: 1-tetradecanoyl-sn-glycerol 3-phosphate O-acyltransferase (n-C12:0) | Dodecanoyl-ACP + 1-dodecanoyl-sn-glycerol 3-phosphate => ACP + 1,2-didodecanoyl-sn-glycerol 3-phosphate | cytosol | 2.3.1.51 | - | -
rxn08796: Lysophospholipase L1 (2-acylglycerophosphotidate, n-C12:0) (periplasm) | H2O + 1-dodecanoyl-sn-glycerol 3-phosphate => H+ + Glycerol-3-phosphate + ddca | cytosol | 3.1.1.5 | - | -
rxn08449: fatty-acid-CoA ligase (dodecanoate transport via vectoral Co-A coupling) | ATP + CoA + H+ + ddca => PPi + AMP + Lauroyl-CoA | cytosol | 6.2.1.3 | - | -
rxn00671: 2-Methyl-3-oxopropanoate:NAD+ oxidoreductase (CoA-propanoylating) | NAD + CoA + 3-Oxo-2-methylpropanoate => NADH + CO2 + Propionyl-CoA | cytosol | 1.2.1.27 | - | -
rxn00796: Dethiobiotin:sulfur sulfurtransferase | 2 S + Dethiobiotin => BIOT + H2S | cytosol | 2.8.1.6 | - | -
rxn06726: Biotin:apo-[acetyl-CoA:carbondioxide ligase (ADP-forming)] ligase | ATP + H+ + BIOT + Apo-[acetyl-CoA carboxylase] => PPi + AMP + Holo-[acetyl-CoA carboxylase] | cytosol | 6.3.4.15 | - | -
rxn00889: sn-Glycero-3-phospho-1-inositol glycerophosphohydrolase | H2O + sn-glycero-3-Phospho-1-inositol => Glycerol-3-phosphate + L-Inositol | cytosol | 3.1.4.44, 3.1.4.46 | - | -
rxn00909: 5-Methyltetrahyfrofolate:(acceptor) oxidoreductase | 5-10-Methylenetetrahydrofolate + FADH2 <=> FAD + 5-Methyltetrahydrofolate | cytosol | 1.5.1.20, 1.7.99.5 | - | -
rxn00925: Phenol sulfate sulfohydrolase | H2O + Arylsulfate => Sulfate + H+ + Phenol | cytosol | 3.1.6.1 | - | -
rxn00955: S-(5-deoxy-D-ribos-5-yl)-L-homocysteine homocysteine-lyase | H2O + S-Ribosylhomocysteine => D-Ribose + Homocysteine | cytosol | 4.4.1.21 | - | -
rxn00973: citrate hydro-lyase | Citrate <=> Isocitrate | cytosol | 4.2.1.3 | - | -
rxn01228: Lactose 6-phosphate galactohydrolase | H2O + Lactose-6-phosphate => Phosphate + H+ + LACT | cytosol | 3.2.1.23 | - | -
rxn00816: Lactose galactohydrolase | H2O + LACT => D-Glucose + Galactose | cytosol | 3.2.1.108, 3.2.1.23 | - | -
rxn08582: aldose-1-epimerase | beta D-Galactose <=> Galactose | cytosol | 5.1.3.3 | - | -
rxn01237: butanoate:NAD+ delta2-oxidoreductase | NADH + H+ + 2-Butenoate => NAD + Butyrate | cytosol | 1.3.1.31 | - | -
rxn01259: Isomaltose 6-alpha-D-glucanohydrolase | H2O + Brachiose => 2 D-Glucose | cytosol | 3.2.1.10 | - | -
rxn01378: ATP:kanamycin 3'-O-phosphotransferase | ATP + Kanamycin A => ADP + Kanamycin 3'-phosphate | cytosol | 2.7.1.95 | - | -
rxn01562: Pyrimidine-5'-nucleotide phosphoribo(deoxyribo)hydrolase | H2O + Pyrimidine 5'-nucleotide => 3 H+ + ribose-5-phosphate + Pyrimidine | cytosol | 3.2.2.10 | - | -
rxn01650: Pyrimidine-nucleoside:orthophosphate alpha-D-ribosyltransferase | Phosphate + N-D-Ribosylpyrimidine <=> Pyrimidine + Ribose 1-phosphate | cytosol | 2.4.2.2 | - | -
rxn01684: Purine nucleoside:orthophosphate ribosyltransferase | Phosphate + H+ + Nebularine <=> Purine + Ribose 1-phosphate | cytosol | 2.4.2.1 | - | -
rxn01594: ATP:streptomycin 3''-adenylyltransferase | ATP + Streptomycin => PPi + 3''-Adenylylstreptomycin | cytosol | 2.7.7.47 | - | -
rxn01741: Shikimate:NADP+ 5-oxidoreductase | NADPH + H+ + 5-Dehydroshikimate => NADP + Shikimate | cytosol | 1.1.1.25 | - | -
rxn01816: O-Succinyl-L-homoserine succinate-lyase (adding cysteine) | Succinate + Cystathionine <=> L-Cysteine + O-Succinyl-L-homoserine | cytosol | 2.5.1.48, 4.2.99.9 | - | -
rxn09631: thiazole phosphate synthesis (xylulose 5-phosphate), yeast-specific | Glycine + H+ + L-Cysteine + D-Xylulose5-phosphate + O-Acetyl-L-homoserine => 3 H2O + CO2 + NH3 + Pyruvate + Acetate + GABA + 4-Methyl-5--2-phosphoethyl-thiazole | cytosol | - | - | -
rxn03382: O-Acetylhomoserine succinate-lyase (adding cysteine) | Selenocysteine + O-Acetylhomoserine <=> Acetate + H+ + Selenocystathionine | cytosol | 2.5.1.48 | - | -
rxn03374: Selenocystathionine Lysteine-lyase (deaminating) | H2O + Selenocystathionine <=> NH3 + 2-Oxobutyrate + Selenocysteine | cytosol | 4.4.1.1 | - | -
rxn01873: Glutaryl-CoA:dihydrolipoamide S-succinyltransferase | Glutaryl-CoA + Dihydrolipoamide <=> CoA + S-Glutaryldihydrolipoamide | cytosol | 2.3.1.61 | - | -
rxn01982: 2-Acyl-sn-glycero-3-phosphocholine acylhydrolase | H2O + 3-Lysolecithin => Carboxylic acid + H+ + Glycerophosphocholine | cytosol | 3.1.1.5 | - | -
rxn02046: D-O-Phosphoserine phosphohydrolase | H2O + D-O-Phosphoserine => Phosphate + H+ + D-Serine | cytosol | 3.1.3.3 | - | -
rxn02187: 2-Acetolactate methylmutase | 2-Oxo-3-hydroxyisovalerate => ALCTT | cytosol | 5.4.99.3, 1.1.1.86 | - | -
rxn02195: 3'-Ribonucleotide phosphohydrolase | H2O + 3'-Ribonucleotide => Phosphate + H+ + Ribonucleoside | cytosol | 3.1.3.6 | - | -
rxn02203: (2R,3S)-2,3-dimethylmalate hydro-lyase (dimethylmaleate-forming) | (2R,3S)-2,3-Dimethylmalate <=> H2O + Dimethylmaleic acid | cytosol | 4.2.1.85 | - | -
rxn02454: Nucleoside-2',3'-cyclic-phosphate 3'-nucleotidohydrolase | H2O + 2',3'-Cyclic nucleotide => Nucleoside 3'-phosphate | cytosol | 3.1.4.16 | - | -
rxn02581: Galactosylglycerol galactohydrolase | H2O + Galactosylglycerol => Glycerol + Galactose | cytosol | 3.2.1.23 | - | -
rxn02822: Digalactosylceramide galactohydrolase | H2O + Digalactosylceramide => Galactose + Cerebroside | cytosol | 3.2.1.22 | - | -
rxn02875: N-Acetylmuramoyl-Ala amidohydrolase | H2O + N-Acetylmuramoyl-Ala <=> L-Alanine + N-Acetyl-D-muramoate | cytosol | 3.5.1.28 | - | -
rxn14346: N-Acetylmuramoyl-Ala amidohydrolase | H2O + N-Acetylmuramoyl-Ala <=> L-Alanine + N-Acetylmuramate | cytosol | 3.5.1.28 | - | -
rxn02922: Trihexosylceramide N-acetylhexosaminohydrolase | H2O + Globoside => N-Acetyl-D-chondrosamine + Trihexosylceramide | cytosol | 3.2.1.52 | - | -
rxn02936: 3-Phospho-D-erythronate hydro-lyase | 3-Phospho-D-erythronate <=> H2O + Phosphoenol-4-deoxy-3-tetrulosonate | cytosol | 4.2.1.11 | - | -
rxn02990: (S)-4-Amino-5-oxopentanoate:NADP+ 5-oxidoreductase | NADP + Phosphate + L-Glutamate1-semialdehyde <=> NADPH + L-Glutamyl 1-phosphate | cytosol | 1.2.1.41 | - | -
rxn03094: Glycodeoxycholate amidohydrolase | H2O + Glycodeoxycholate <=> Glycine + Deoxycholate | cytosol | 3.5.1.24 | - | -
rxn08133: aminopeptidase (pro-gly) | H2O + L-Prolinylglycine <=> Glycine + L-Proline | cytosol | 3.4.11.2 | - | -
rxn09499: glycine-cleavage complex (lipoamide), mitochondrial | Glycine + H+ + Lipoamide <=> CO2 + S-aminomethyldihydrolipoamide | cytosol | 1.4.4.2 | - | -
rxn13741: proline oxidase | L-Proline + Ubiquinone-8 => H+ + 1-Pyrroline-5-carboxylate + Ubiquinol-8 | cytosol | 1.5.1.2 | - | -
rxn03095: Taurodeoxycholate amidohydrolase | H2O + Taurodeoxycholate <=> Taurine + Deoxycholate | cytosol | 3.5.1.24 | - | -
rxn03102: 1-(1-Alkenyl)-sn-glycero-3-phosphocholine acylhydrolase | H2O + 1-Alkenylglycerophosphocholine => H+ + Glycerophosphocholine + Alkenate | cytosol | 3.1.1.5 | - | -
rxn03264: ATP:L-methione S-adenosyltransferase | H2O + ATP + Selenomethionine <=> Phosphate + PPi + Se-Adenosylselenomethionine | cytosol | 2.5.1.6 | - | -
rxn03269: dTDP-6-deoxy-L-mannose:NADP+ 4-oxidoreductase | NADPH + H+ + GDP-4-oxo-L-rhamnose => NADP + GDP-L-rhamnose | cytosol | 1.1.1.133 | - | -
rxn03282 | NAD + 5beta-Cholestane-3alpha,7alpha,26-triol <=> NADH + H+ + 3alpha,7alpha-Dihydroxy-5beta-cholestan-26-al | cytosol | 1.1.1.1 | - | -
rxn03387: Bilirubin beta-diglucuronide glucuronosohydrolase | 2 H2O + 4 H+ + Bilirubin-bisglucuronoside => 2 Glucuronate + D-Urobilinogen | cytosol | 3.2.1.31 | - | -
rxn11641: Bilirubin beta-diglucuronide glucuronosohydrolase | 2 H2O + 6 H+ + Bilirubin-bisglucuronoside + Donor <=> 2 Glucuronate + D-Urobilinogen + Oxidized donor | cytosol | 1.-.-.-, 3.2.1.31 | - | -
rxn03409: Undecaprenyl-diphospho-N-acetylmuramoyl-(N-acetylglucosamine)- | ATP + NH3 + Undecaprenyl-diphospho-N-acetylmuramoyl--N-acetylglucosamine-L-ala-D-glu-meso-2-6-diaminopimeloyl-D-ala-D-ala => ADP + Phosphate + H+ + Undecaprenyl-diphospho-N-acetylmuramoyl-(N-acetylglucosamine)-L-alanyl-D-glutaminyl-meso-2,6-diaminopimeloyl-D-alanyl-D-alanine | cytosol | 6.3.1.2 | - | -
rxn03462: Gal-beta1->3GalNAc-beta1->4Gal-beta1->4Glc-beta1->1'Cer | H2O + GA1 => Galactose + GA2 | cytosol | 3.2.1.23 | - | -
rxn02495: beta-D-Galactosyl-1,4-beta-D-glucosylceramide | H2O + GA2 => N-Acetyl-D-chondrosamine + LacCer | cytosol | 3.2.1.52 | - | -
rxn03465: Acylneuraminyl hydrolase | H2O + GQ1 => Neu5Ac + GT1b | cytosol | 3.2.1.18 | - | -
rxn03467 | H2O + GT1b => Neu5Ac + GD1b | cytosol | 3.2.1.18 | - | -
rxn03548 | trans-3-Chloro-2-propene-1-ol => 2 H+ + 3-Chloroallyl aldehyde | cytosol | 1.1.1.1 | - | -
rxn03549 | cis-3-Chloro-2-propene-1-ol => 2 H+ + 3-Chloroallyl aldehyde | cytosol | 1.1.1.1 | - | -
rxn03891: trans-hexaprenyltranstransferase | Isopentenyldiphosphate + all-trans-Hexaprenyl diphosphate => PPi + all-trans-Heptaprenyl diphosphate | cytosol | 2.5.1.30 | - | -
rxn12008 | Isopentenyldiphosphate + all-trans-Heptaprenyl diphosphate => PPi + Farnesylfarnesylgeraniol | cytosol | 2.5.1.- | - | -
rxn05028: (E)-octaprenyl-diphosphate:isopentenyl-diphosphate | Isopentenyldiphosphate + Farnesylfarnesylgeraniol => PPi + Solanesyl diphosphate | cytosol | 2.5.1.11 | - | -
rxn14012: (E)-nonaprenyl-diphosphate:isopentenyl-diphosphatenonaprenyltranstransferase | Isopentenyldiphosphate + Solanesyl diphosphate => PPi + all trans Decaprenyl diphosphate | cytosol | 2.5.1.- | - | -
rxn05030: di-trans,poly-cis-decaprenyl-diphosphate:isopentenyl-diphosphate | Isopentenyldiphosphate + all trans Decaprenyl diphosphate => PPi + Bactoprenyl diphosphate | cytosol | 2.5.1.31 | - | -
rxn08958: murein polymerizing transglycosylase 2 (three linked units) | Undecaprenyl-diphospho-N-acetylmuramoyl--N-acetylglucosamine-L-ala-D-glu-meso-2-6-diaminopimeloyl-D-ala-D-ala + two linked disacharide pentapeptide murein units (uncrosslinked, middle of chain) <=> Bactoprenyl diphosphate + three linked disacharide pentapeptide murein units (uncrosslinked, middle of chain) | cytosol | - | - | -